Cardiolipin Biosynthesis CL(14:0/15:0/18:0/22:0) (SMP0199408)

Organism: Homo sapiens
Category: Metabolite Pathway / Metabolic

Description:
Cardiolipin (CL) is an important component of the inner mitochondrial membrane where it constitutes about 20% of the total lipid composition. It is essential for the optimal function of numerous enzymes that are involved in mitochondrial energy metabolism (Wikipedia). Cardiolipin biosynthesis occurs mainly in the mitochondria, but there also exists an alternative synthesis route for CDP-diacylglycerol that takes place in the endoplasmic reticulum. This second route may supplement this pathway. All membrane-localized enzymes are coloured dark green in the image. First, dihydroxyacetone phosphate (or glycerone phosphate) from glycolysis is used by the cytosolic enzyme glycerol-3-phosphate dehydrogenase [NAD(+)] to synthesize sn-glycerol 3-phosphate. Second, the mitochondrial outer membrane enzyme glycerol-3-phosphate acyltransferase esterifies an acyl-group to the sn-1 position of sn-glycerol 3-phosphate to form 1-acyl-sn-glycerol 3-phosphate (lysophosphatidic acid or LPA). Third, the enzyme 1-acyl-sn-glycerol-3-phosphate acyltransferase converts LPA into phosphatidic acid (PA or 1,2-diacyl-sn-glycerol 3-phosphate) by esterifying an acyl-group to the sn-2 position of the glycerol backbone. PA is then transferred to the inner mitochondrial membrane to continue cardiolipin synthesis. Fourth, magnesium-dependent phosphatidate cytidylyltransferase catalyzes the conversion of PA into CDP-diacylglycerol. Fifth, CDP-diacylglycerol--glycerol-3-phosphate 3-phosphatidyltransferase synthesizes phosphatidylglycerophosphate (PGP). Sixth, phosphatidylglycerophosphatase and protein-tyrosine phosphatase dephosphorylates PGP to form phosphatidylglycerol (PG). Last, cardiolipin synthase catalyzes the synthesis of cardiolipin by transferring a phosphatidyl group from a second CDP-diacylglycerol to PG. It requires a divalent metal cation cofactor.

Reactions among these elements:
1. Dihydroxyacetone phosphate + NADH => Glycerol 3-phosphate + NAD; enzyme: Glycerol-3-phosphate dehydrogenase [NAD(+)], cytoplasmic (GPD1)
2. CDP-DG(14:0/15:0) + Glycerol 3-phosphate => PGP(14:0/15:0) + Cytidine monophosphate; enzyme: CDP-diacylglycerol--glycerol-3-phosphate 3-phosphatidyltransferase, mitochondrial
3. Tetradecanoyl-CoA  + Glycerol 3-phosphate => Coenzyme A + LysoPA(14:0/0:0); enzyme: Glycerol-3-phosphate acyltransferase (GPAM), glycerol-3-phosphate acyltransferase
4. LysoPA(14:0/0:0) + Pentadecanoyl-CoA => Coenzyme A + PA(14:0/15:0); enzyme: 1-Acyl-sn-glycerol-3-phosphate acyltransferase epsilon

Proteins:
Glycerol-3-phosphate dehydrogenase [NAD(+)], cytoplasmic (GPD1, P21695); 1-Acyl-sn-glycerol-3-phosphate acyltransferase epsilon (AGPAT5, Q9NUQ2); Phosphatidate cytidylyltransferase 2 (CDS2, O95674); CDP-diacylglycerol--glycerol-3-phosphate 3-phosphatidyltransferase, mitochondrial (PGS1, Q32NB8); Phosphatidylglycerophosphatase and protein-tyrosine phosphatase 1 (PTPMT1, Q8WUK0); Cardiolipin synthase (CRLS1, Q9UJA2); Glycerol-3-phosphate acyltransferase

Genes in the diagram:
GPAM

Metabolites:
CDP-DG(14:0/15:0); CDP-DG(18:0/22:0); CL(14:0/15:0/18:0/22:0); Coenzyme A; Cytidine monophosphate; Cytidine triphosphate; Dihydroxyacetone phosphate; Glycerol 3-phosphate; Hydrogen Ion; LysoPA(14:0/0:0); NAD; NADH; PA(14:0/15:0); Pentadecanoyl-CoA; PG(16:0/16:0); PGP(14:0/15:0); Phosphate; Pyrophosphate; Tetradecanoyl-CoA ; Water

References:
PMID 16678169, PMID 21173190, PMID 22409430, PMID 18238778, PMID 16460752, PMID 24549054, PMID 7772607, PMID 14702039, PMID 17974005